Organism: Rattus norvegicus
Category: Metabolic

Summary
A triglyceride (TG, triacylglycerol, TAG, or triacylglyceride) is an ester derived from glycerol and three fatty acids. Triglycerides are the main constituents of body fat in humans and other animals, as well as vegetable fat. They are also present in the blood to enable the bidirectional transference of adipose fat and blood glucose from the liver, and are a major component of human skin oils (Wikipedia). De novo biosynthesis of triglycerides is also known as the phosphatidic acid pathway, and it is mainly associated with the liver and adipose tissue. All membrane-localized enzymes are coloured dark green in the image. First, dihydroxyacetone phosphate (or glycerone phosphate) from glycolysis is used by the cytosolic enzyme glycerol-3-phosphate dehydrogenase [NAD(+)] to synthesize sn-glycerol 3-phosphate. Second, the mitochondrial outer membrane enzyme glycerol-3-phosphate acyltransferase esterifies an acyl-group to the sn-1 position of sn-glycerol 3-phosphate to form 1-acyl-sn-glycerol 3-phosphate (lysophosphatidic acid or LPA). The next three steps are localized to the endoplasmic reticulum membrane. The enzyme 1-acyl-sn-glycerol-3-phosphate acyltransferase converts LPA into phosphatidic acid (1,2-diacyl-sn-glycerol 3-phosphate) by esterifying an acyl-group to the sn-2 position of the glycerol backbone. Next, magnesium-dependent phosphatidate phosphatase catalyzes the conversion of phosphatidic acid into diacylglycerol. Last, the enzyme diacylglycerol O-acyltransferase synthesizes triacylglycerol from diacylglycerol and a fatty acyl-CoA.

Reactions and transport
1. NADH + Dihydroxyacetone phosphate + Hydrogen Ion => NAD + Glycerol 3-phosphate; catalyst: Glycerol-3-phosphate dehydrogenase [NAD(+)], cytoplasmic (Gpd1l)
2. Oleoyl-CoA + Glycerol 3-phosphate => Coenzyme A + LPA(18:1(9Z)/0:0); catalyst: Glycerol-3-phosphate acyltransferase 2, mitochondrial (Gpat2)
3. Transport: LPA(18:1(9Z)/0:0) [Mitochondrial Outer Membrane] => LPA(18:1(9Z)/0:0) [Endoplasmic Reticulum Membrane]
4. LPA(18:1(9Z)/0:0) + Docosadienoyl-CoA => Coenzyme A + PA(18:1(9Z)/22:2(13Z,16Z)); catalyst: 1-acylglycerol-3-phosphate O-acyltransferase 1
5. Water + PA(18:1(9Z)/22:2(13Z,16Z)) => DG(18:1(9Z)/22:2(13Z,16Z)/0:0) + Phosphate; catalyst: Lipin 2
6. Osbondoyl-CoA + DG(18:1(9Z)/22:2(13Z,16Z)/0:0) => TG(18:1(9Z)/22:2(13Z,16Z)/22:5(4Z,7Z,10Z,13Z,16Z)) + Coenzyme A; catalyst: Diacylglycerol O-acyltransferase (Dgat1)

Linked pathways
Glycolysis via Dihydroxyacetone phosphate

Proteins
Glycerol-3-phosphate dehydrogenase [NAD(+)] (Gpd1l, D3ZAP9); Glycerol-3-phosphate acyltransferase 2, mitochondrial (Gpat2, D3ZI76); 1-acylglycerol-3-phosphate O-acyltransferase 1; Lipin 2; Diacylglycerol O-acyltransferase 1 (Dgat1, Q9ERM3)

Metabolites
Coenzyme A; DG(18:1(9Z)/22:2(13Z,16Z)/0:0); Dihydroxyacetone phosphate; Docosadienoyl-CoA; Glycerol 3-phosphate; Hydrogen Ion; LPA(18:1(9Z)/0:0); NAD; NADH; Oleoyl-CoA; Osbondoyl-CoA; PA(18:1(9Z)/22:2(13Z,16Z)); Phosphate; TG(18:1(9Z)/22:2(13Z,16Z)/22:5(4Z,7Z,10Z,13Z,16Z)); Water

Pathway: De Novo Triacylglycerol Biosynthesis TG(18:1(9Z)/22:2(13Z,16Z)/22:5(4Z,7Z,10Z,13Z,16Z)) (SMP0090625, PW091645)